Alanine and Aspartate Metabolism in Erysipelatoclostridium ramosum DSM 1402
Subsystem of EMBL GEMs Erysipelatoclostridium ramosum DSM 1402, a genome-scale metabolic model of Erysipelatoclostridium ramosum DSM 1402. It holds 7 reactions and 14 genes.
The model file names no subsystems; reactions are grouped by the subsystem or pathway that their identifiers have in BiGG, VMH, KEGG or MetaCyc, so a group may be only a fragment of its pathway.

1. Alanine racemase, EC 5.1.1.1
   L-Alanine ⇌ D-Alanine  (cytosol)
   Genes: alr [WP_003537355_1] or WP_008792213.1

2. L-alanine transaminase, EC 2.6.1.2
   2-Oxoglutarate + L-Alanine ⇌ L-Glutamate + Pyruvate  (cytosol)
   Genes: I6I62_RS08205 [WP_003534445_1] or I6I62_RS16305 [WP_003537082_1]

3. Aspartate transaminase, EC 2.6.1.1
   2-Oxoglutarate + L-Aspartate ⇌ L-Glutamate + Oxaloacetate  (cytosol)
   Genes: I6I62_RS08205 [WP_003534445_1] or I6I62_RS09510 [WP_003534826_1] or I6I62_RS11730 [WP_003534896_1] or I6I62_RS06045 [WP_003538176_1] or I6I62_RS11655 [WP_003539263_1]

4. L-asparaginase, EC 3.5.1.38
   L-Asparagine + H2O → L-Aspartate + Ammonium  (periplasm)
   Genes: I6I62_RS06750 [WP_003538023_1]

5. L-asparaginase, EC 3.5.1.38
   L-Asparagine + H2O → L-Aspartate + Ammonium  (cytosol)
   Genes: I6I62_RS13960 [WP_003535635_1] or I6I62_RS06750 [WP_003538023_1]

6. Asparagine synthase (glutamine-hydrolysing), EC 6.3.5.4
   L-Aspartate + ATP + L-Glutamine + H2O → AMP + L-Asparagine + L-Glutamate + H+ + Diphosphate  (cytosol)
   Genes: WP_003536983.1 or WP_003537043.1 or WP_040434257.1

7. Asparagine synthetase, EC 6.3.1.1
   L-Aspartate + ATP + Ammonium → AMP + L-Asparagine + H+ + Diphosphate  (cytosol)
   Genes: WP_003537610.1 or I6I62_RS06750 [WP_003538023_1]

Genes: alr, WP_008792213.1, I6I62_RS08205, I6I62_RS16305, I6I62_RS13960, I6I62_RS06750, WP_003536983.1, WP_003537043.1, WP_040434257.1, WP_003537610.1, I6I62_RS09510, I6I62_RS11730, I6I62_RS06045, I6I62_RS11655